One subsystem of BV (cumbof/muODE), a genome-scale metabolic model of an organism or community that the file does not name: 88 reactions and 11 genes.

1. Dodecanoyl-[acyl-carrier protein]:malonyl-CoA C-acyltransferase(decarboxylating, oxoacyl- and enoyl-reducing), EC 2.3.1.85, 2.3.1.86
   H+ + NADH + (2E)-Dodecenoyl-[acp] => NAD + Dodecanoyl-ACP  (cytosol)
   Genes: CP000139_1_1513 or CP000139_1_2746 or CP000139_1_2818 or CP000139_1_9
   KEGG R04724; MetaNetX MNXR109080

2. dodecanoyl-[acyl-carrier-protein]:malonyl-[acyl-carrier-protein] C-acyltransferase (decarboxylating), EC 2.3.1.85, 2.3.1.86
   H+ + Dodecanoyl-ACP + Malonyl-acyl-carrierprotein- => CO2 + 3-oxotetradecanoyl-acp + ACP  (cytosol)
   Genes: CP000139_1_1023 or CP000139_1_1031 or CP000139_1_1062 or CP000139_1_1513 or CP000139_1_2746 or CP000139_1_397 or CP000139_1_467 or CP000139_1_9
   KEGG R04726; MetaNetX MNXR109082

3. (3R)-3-Hydroxytetradecanoyl-[acyl-carrier-protein]:NADP+ oxidoreductase, EC 2.3.1.85, 2.3.1.86
   NADP + HMA <=> H+ + NADPH + 3-oxotetradecanoyl-acp  (cytosol)
   Genes: CP000139_1_1022 or CP000139_1_1513 or CP000139_1_2746 or CP000139_1_397 or CP000139_1_9
   KEGG R04566; MetaNetX MNXR94944

4. (3R)-3-Hydroxybutanoyl-[acyl-carrier-protein] hydro-lyase, EC 4.2.1.59
   (R)-3-Hydroxybutanoyl-[acyl-carrier protein] => H2O + But-2-enoyl-[acyl-carrier protein]  (cytosol)
   Genes: CP000139_1_102
   KEGG R04428; MetaNetX MNXR94886

5. Butyryl-[acyl-carrier protein]:malonyl-CoA C-acyltransferase(decarboxylating, oxoacyl- and enoyl-reducing), EC 2.3.1.85, 2.3.1.86
   H+ + NADH + But-2-enoyl-[acyl-carrier protein] => NAD + Butyryl-ACP  (cytosol)
   Genes: CP000139_1_1513 or CP000139_1_2746 or CP000139_1_2818 or CP000139_1_9
   KEGG R04429; MetaNetX MNXR108883

6. butyryl-[acyl-carrier protein]:malonyl-[acyl-carrier-protein] C-acyltransferase (decarboxylating), EC 2.3.1.85, 2.3.1.86
   H+ + Butyryl-ACP + Malonyl-acyl-carrierprotein- => CO2 + 3-Oxohexanoyl-[acp] + ACP  (cytosol)
   Genes: CP000139_1_1023 or CP000139_1_1031 or CP000139_1_1062 or CP000139_1_1513 or CP000139_1_2746 or CP000139_1_397 or CP000139_1_467 or CP000139_1_9
   KEGG R04952; MetaNetX MNXR109245

7. (3R)-3-Hydroxyhexanoyl-[acyl-carrier-protein]:NADP+ oxidoreductase, EC 2.3.1.85, 2.3.1.86
   NADP + D-3-Hydroxyhexanoyl-[acp] <=> H+ + NADPH + 3-Oxohexanoyl-[acp]  (cytosol)
   Genes: CP000139_1_1022 or CP000139_1_1513 or CP000139_1_2746 or CP000139_1_397 or CP000139_1_9
   KEGG R04953; MetaNetX MNXR94952

8. Butyryl-[acyl-carrier protein]:malonyl-CoA C-acyltransferase(decarboxylating, oxoacyl- and enoyl-reducing and thioester-hydrolysing), EC 1.3.1.10, 1.3.1.104, 1.3.1.39
   H+ + NADPH + But-2-enoyl-[acyl-carrier protein] => NADP + Butyryl-ACP  (cytosol)
   Genes: CP000139_1_2818
   KEGG R04430; MetaNetX MNXR108884

9. 3-hydroxyacyl-[acyl-carrier-protein] dehydratase (n-C4:0), EC 4.2.1.59
   (R)-3-Hydroxyacyl-[acyl-carrier protein] <=> H2O + But-2-enoyl-[acyl-carrier protein]  (cytosol)
   Genes: CP000139_1_102

10. (3R)-3-Hydroxybutanoyl-[acyl-carrier-protein] hydro-lyase, EC 2.3.1.85, 2.3.1.86
   D-3-Hydroxyhexanoyl-[acp] <=> H2O + (2E)-Hexenoyl-[acp]  (cytosol)
   Genes: CP000139_1_102 or CP000139_1_1513 or CP000139_1_2746 or CP000139_1_397 or CP000139_1_9
   KEGG R04954; MetaNetX MNXR94887

11. Hexanoyl-[acyl-carrier protein]:malonyl-CoA C-acyltransferase(decarboxylating, oxoacyl- and enoyl-reducing), EC 2.3.1.85, 2.3.1.86
   H+ + NADH + (2E)-Hexenoyl-[acp] => NAD + Hexanoyl-ACP  (cytosol)
   Genes: CP000139_1_1513 or CP000139_1_2746 or CP000139_1_2818 or CP000139_1_9
   KEGG R04955; MetaNetX MNXR109246

12. hexanoyl-[acyl-carrier protein]:malonyl-[acyl-carrier-protein] C-acyltransferase (decarboxylating), EC 2.3.1.85, 2.3.1.86
   H+ + Hexanoyl-ACP + Malonyl-acyl-carrierprotein- => CO2 + 3-oxooctanoyl-acp + ACP  (cytosol)
   Genes: CP000139_1_1023 or CP000139_1_1031 or CP000139_1_1062 or CP000139_1_1513 or CP000139_1_2746 or CP000139_1_397 or CP000139_1_467 or CP000139_1_9
   KEGG R04957; MetaNetX MNXR109248

13. (3R)-3-Hydroxyoctanoyl-[acyl-carrier-protein]:NADP+ oxidoreductase, EC 2.3.1.85, 2.3.1.86
   NADP + (R)-3-Hydroxyoctanoyl-[acyl-carrier protein] <=> H+ + NADPH + 3-oxooctanoyl-acp  (cytosol)
   Genes: CP000139_1_1022 or CP000139_1_1513 or CP000139_1_2746 or CP000139_1_397 or CP000139_1_9
   KEGG R04536; MetaNetX MNXR94953

14. Hexanoyl-[acyl-carrier protein]:oxoacyl- and enoyl-reducing and thioester-hydrolysing), EC 2.3.1.85, 2.3.1.86
   H+ + NADPH + (2E)-Hexenoyl-[acp] => NADP + Hexanoyl-ACP  (cytosol)
   Genes: CP000139_1_1513 or CP000139_1_2746 or CP000139_1_2818 or CP000139_1_9
   KEGG R04956; MetaNetX MNXR109247

15. (3R)-3-Hydroxypalmitoyl-[acyl-carrier-protein] hydro-lyase, EC 2.3.1.85, 2.3.1.86
   R-3-hydroxypalmitoyl-acyl-carrierprotein- <=> H2O + (2E)-Hexadecenoyl-[acp]  (cytosol)
   Genes: CP000139_1_102 or CP000139_1_1513 or CP000139_1_2746 or CP000139_1_397 or CP000139_1_9
   KEGG R04544; MetaNetX MNXR94881

16. Hexadecanoyl-[acyl-carrier protein]:malonyl-CoA C-acyltransferase(decarboxylating, oxoacyl- and enoyl-reducing), EC 2.3.1.85, 2.3.1.86
   H+ + NADH + (2E)-Hexadecenoyl-[acp] => NAD + hexadecanoyl-acp  (cytosol)
   Genes: CP000139_1_1513 or CP000139_1_2746 or CP000139_1_2818 or CP000139_1_9
   KEGG R04969; MetaNetX MNXR109258

17. Hexadecanoyl-[acyl-carrier protein:malonyl-CoA C-acyltransferase(decarboxylating, oxoacyl- and enoyl-reducing and thioester-hydrolysing), EC 2.3.1.85, 2.3.1.86
   H+ + NADPH + (2E)-Hexadecenoyl-[acp] => NADP + hexadecanoyl-acp  (cytosol)
   Genes: CP000139_1_1513 or CP000139_1_2746 or CP000139_1_2818 or CP000139_1_9
   KEGG R04970; MetaNetX MNXR109259

18. trans hexadecenoyl-[acp] reductase, EC 1.3.1.9
   H+ + NADH + (2E)-Hexadecenoyl-[acp] => NAD + Palmitoyl-ACP  (cytosol)
   Genes: CP000139_1_2818

19. 3-oxoacyl-[acyl-carrier-protein] synthase (n-C18:0), EC 2.3.1.179, 2.3.1.41
   H+ + Malonyl-acyl-carrierprotein- + Palmitoyl-ACP => CO2 + ACP + 3-Oxooctadecanoyl-[acyl-carrier protein]  (cytosol)
   Genes: CP000139_1_1023 or CP000139_1_1031 or CP000139_1_1062

20. 3-oxoacyl-[acyl-carrier-protein] reductase (n-C18:0), EC 1.1.1.100
   H+ + NADPH + 3-Oxooctadecanoyl-[acyl-carrier protein] <=> NADP + R-3-Hydroxyoctadecanoyl-acyl-carrierprotein-  (cytosol)
   Genes: CP000139_1_1022 or CP000139_1_397

21. 3-hydroxyacyl-[acyl-carrier-protein] dehydratase (n-C18:0), EC 4.2.1.59
   R-3-Hydroxyoctadecanoyl-acyl-carrierprotein- => H2O + trans-octadec-2-enoyl-[acyl-carrier protein]  (cytosol)
   Genes: CP000139_1_102
   KEGG R07764; MetaNetX MNXR94883

22. trans hexadecenoyl-[acp] reductase (NADPH, B-specific), EC 1.3.1.10, 1.3.1.104, 1.3.1.39
   H+ + NADPH + (2E)-Hexadecenoyl-[acp] <=> NADP + Palmitoyl-ACP  (cytosol)
   Genes: CP000139_1_2818

23. (3R)-3-Hydroxybutanoyl-[acyl-carrier-protein] hydro-lyase, EC 2.3.1.85, 2.3.1.86
   (R)-3-Hydroxyoctanoyl-[acyl-carrier protein] => H2O + (2E)-Octenoyl-[acp]  (cytosol)
   Genes: CP000139_1_102 or CP000139_1_1513 or CP000139_1_2746 or CP000139_1_397 or CP000139_1_9
   KEGG R04537; MetaNetX MNXR94888

24. Octanoyl-[acyl-carrier protein]:malonyl-CoA C-acyltransferase(decarboxylating, oxoacyl- and enoyl-reducing), EC 2.3.1.85, 2.3.1.86
   H+ + NADH + (2E)-Octenoyl-[acp] => NAD + Octanoyl-ACP  (cytosol)
   Genes: CP000139_1_1513 or CP000139_1_2746 or CP000139_1_2818 or CP000139_1_9
   KEGG R04958; MetaNetX MNXR109249

25. Octanoyl-[acyl-carrier protein]:malonyl-[acyl-carrier-protein] C-acyltransferase (decarboxylating), EC 2.3.1.85, 2.3.1.86
   H+ + Octanoyl-ACP + Malonyl-acyl-carrierprotein- => CO2 + 3-oxodecanoyl-acp + ACP  (cytosol)
   Genes: CP000139_1_1023 or CP000139_1_1031 or CP000139_1_1062 or CP000139_1_1513 or CP000139_1_2746 or CP000139_1_397 or CP000139_1_467 or CP000139_1_9
   KEGG R04960; MetaNetX MNXR109251

26. (3R)-3-Hydroxydecanoyl-[acyl-carrier-protein]:NADP+ oxidoreductase, EC 2.3.1.85, 2.3.1.86
   H+ + NADPH + 3-oxodecanoyl-acp => NADP + (R)-3-Hydroxydecanoyl-[acyl-carrier protein]  (cytosol)
   Genes: CP000139_1_1022 or CP000139_1_1513 or CP000139_1_2746 or CP000139_1_397 or CP000139_1_9
   KEGG R04534; MetaNetX MNXR94941

27. (3R)-3-Hydroxybutanoyl-[acyl-carrier-protein] hydro-lyase, EC 2.3.1.85, 2.3.1.86
   (R)-3-Hydroxydecanoyl-[acyl-carrier protein] <=> H2O + (2E)-Decenoyl-[acp]  (cytosol)
   Genes: CP000139_1_102 or CP000139_1_1513 or CP000139_1_2746 or CP000139_1_397 or CP000139_1_9
   KEGG R04535; MetaNetX MNXR94876

28. Decanoyl-[acyl-carrier protein]:malonyl-CoA C-acyltransferase(decarboxylating, oxoacyl- and enoyl-reducing), EC 2.3.1.85, 2.3.1.86
   H+ + NADH + (2E)-Decenoyl-[acp] => NAD + Decanoyl-ACP  (cytosol)
   Genes: CP000139_1_1513 or CP000139_1_2746 or CP000139_1_2818 or CP000139_1_9
   KEGG R04961; MetaNetX MNXR109252

29. Decanoyl-[acyl-carrier protein]:malonyl-[acyl-carrier-protein] C-acyltransferase (decarboxylating), EC 2.3.1.85, 2.3.1.86
   H+ + Decanoyl-ACP + Malonyl-acyl-carrierprotein- => CO2 + 3-oxododecanoyl-acp + ACP  (cytosol)
   Genes: CP000139_1_1023 or CP000139_1_1031 or CP000139_1_1062 or CP000139_1_1513 or CP000139_1_2746 or CP000139_1_397 or CP000139_1_467 or CP000139_1_9
   KEGG R04963; MetaNetX MNXR109254

30. (3R)-3-Hydroxydodecanoyl-[acyl-carrier-protein]:NADP+ oxidoreductase, EC 2.3.1.85, 2.3.1.86
   NADP + D-3-Hydroxydodecanoyl-[acp] <=> H+ + NADPH + 3-oxododecanoyl-acp  (cytosol)
   Genes: CP000139_1_1022 or CP000139_1_1513 or CP000139_1_2746 or CP000139_1_397 or CP000139_1_9
   KEGG R04964; MetaNetX MNXR94942

31. Decanoyl-[acyl-carrier protein]:malonyl-CoA C-acyltransferase(decarboxylating, oxoacyl- and enoyl-reducing and thioester-hydrolysing), EC 2.3.1.85, 2.3.1.86
   H+ + NADPH + (2E)-Decenoyl-[acp] => NADP + Decanoyl-ACP  (cytosol)
   Genes: CP000139_1_1513 or CP000139_1_2746 or CP000139_1_2818 or CP000139_1_9
   KEGG R04962; MetaNetX MNXR109253

32. Octanoyl-[acyl-carrier protein]:malonyl-CoA C-acyltransferase(decarboxylating, oxoacyl- and enoyl-reducing and thioester-hydrolysing), EC 2.3.1.85, 2.3.1.86
   H+ + NADPH + (2E)-Octenoyl-[acp] => NADP + Octanoyl-ACP  (cytosol)
   Genes: CP000139_1_1513 or CP000139_1_2746 or CP000139_1_2818 or CP000139_1_9
   KEGG R04959; MetaNetX MNXR109250

33. (3R)-3-Hydroxypalmitoyl-[acyl-carrier-protein] hydro-lyase, EC 2.3.1.85, 2.3.1.86
   HMA <=> H2O + (2E)-Tetradecenoyl-[acp]  (cytosol)
   Genes: CP000139_1_102 or CP000139_1_1513 or CP000139_1_2746 or CP000139_1_397 or CP000139_1_9
   KEGG R04568; MetaNetX MNXR94879

34. Tetradecanoyl-[acyl-carrier protein]:malonyl-CoA C-acyltransferase(decarboxylating, oxoacyl- and enoyl-reducing), EC 2.3.1.85, 2.3.1.86
   H+ + NADH + (2E)-Tetradecenoyl-[acp] => NAD + Myristoyl-ACP  (cytosol)
   Genes: CP000139_1_1513 or CP000139_1_2746 or CP000139_1_2818 or CP000139_1_9
   KEGG R04966; MetaNetX MNXR109255

35. Tetradecanoyl-[acyl-carrier protein]:malonyl-[acyl-carrier-protein] C-acyltransferase (decarboxylating), EC 2.3.1.85, 2.3.1.86
   H+ + Myristoyl-ACP + Malonyl-acyl-carrierprotein- => CO2 + 3-oxohexadecanoyl-acp + ACP  (cytosol)
   Genes: CP000139_1_1023 or CP000139_1_1031 or CP000139_1_1062 or CP000139_1_1513 or CP000139_1_2746 or CP000139_1_397 or CP000139_1_467 or CP000139_1_9
   KEGG R04968; MetaNetX MNXR109257

36. (3R)-3-Hydroxypalmitoyl-[acyl-carrier-protein]:NADP+ oxidoreductase, EC 2.3.1.85, 2.3.1.86
   NADP + R-3-hydroxypalmitoyl-acyl-carrierprotein- <=> H+ + NADPH + 3-oxohexadecanoyl-acp  (cytosol)
   Genes: CP000139_1_1022 or CP000139_1_1513 or CP000139_1_2746 or CP000139_1_397 or CP000139_1_9
   KEGG R04543; MetaNetX MNXR94946

37. Tetradecanoyl-[acyl-carrier protein]:malonyl-CoA C-acyltransferase(decarboxylating, oxoacyl- and enoyl-reducing and thioester-hydrolysing), EC 2.3.1.85, 2.3.1.86
   H+ + NADPH + (2E)-Tetradecenoyl-[acp] => NADP + Myristoyl-ACP  (cytosol)
   Genes: CP000139_1_1513 or CP000139_1_2746 or CP000139_1_2818 or CP000139_1_9
   KEGG R04967; MetaNetX MNXR109256

38. (3R)-3-Hydroxybutanoyl-[acyl-carrier protein]:NADP+ oxidoreductase, EC 2.3.1.85, 2.3.1.86
   NADP + (R)-3-Hydroxybutanoyl-[acyl-carrier protein] <=> H+ + NADPH + Acetoacetyl-ACP  (cytosol)
   Genes: CP000139_1_1022 or CP000139_1_1513 or CP000139_1_2746 or CP000139_1_397 or CP000139_1_9
   KEGG R04533; MetaNetX MNXR94951

39. Acyl-[acyl-carrier-protein]:malonyl-[acyl-carrier-protein] C-acyltransferase (decarboxylating), EC 2.3.1.85, 2.3.1.86
   H+ + Malonyl-acyl-carrierprotein- + Acetyl-ACP => CO2 + Acetoacetyl-ACP + ACP  (cytosol)
   Genes: CP000139_1_1023 or CP000139_1_1031 or CP000139_1_1062 or CP000139_1_1513 or CP000139_1_2746 or CP000139_1_397 or CP000139_1_467 or CP000139_1_9
   KEGG R04355; MetaNetX MNXR100912

40. Dodecanoyl-[acyl-carrier protein]: malonyl-CoA C-acyltransferase(decarboxylating, oxoacyl- and enoyl-reducing and thioester-hydrolysing), EC 2.3.1.85, 2.3.1.86
   H+ + NADPH + (2E)-Dodecenoyl-[acp] => NADP + Dodecanoyl-ACP  (cytosol)
   Genes: CP000139_1_1513 or CP000139_1_2746 or CP000139_1_2818 or CP000139_1_9
   KEGG R04725; MetaNetX MNXR109081

41. 4-methyl-3-oxo-hexanoyl-ACP:NADP+ oxidoreductase, EC 1.1.1.100
   H+ + NADPH + 4-methyl-3-oxo-hexanoyl-ACP <=> NADP + 4-methyl-3-hydroxy-hexanoyl-ACP  (cytosol)
   Genes: CP000139_1_1022 or CP000139_1_397

42. 6-methyl-3-oxo-octanoyl-ACP:NADP+ oxidoreductase, EC 1.1.1.100
   H+ + NADPH + 6-methyl-3-oxo-octanoyl-ACP <=> NADP + 6-methyl-3-hydroxy-octanoyl-ACP  (cytosol)
   Genes: CP000139_1_1022 or CP000139_1_397

43. 8-methyl-3-oxo-decanoyl-ACP:NADP+ oxidoreductase, EC 1.1.1.100
   H+ + NADPH + 8-methyl-3-oxo-decanoyl-ACP <=> NADP + 8-methyl-3-hydroxy-decanoyl-ACP  (cytosol)
   Genes: CP000139_1_1022 or CP000139_1_397

44. 10-methyl-3-oxo-dodecanoyl-ACP:NADP+ oxidoreductase, EC 1.1.1.100
   H+ + NADPH + 10-methyl-3-oxo-dodecanoyl-ACP <=> NADP + 10-methyl-3-hydroxy-dodecanoyl-ACP  (cytosol)
   Genes: CP000139_1_1022 or CP000139_1_397

45. 12-methyl-3-oxo-tetra-decanoyl-ACP:NADP+ oxidoreductase, EC 1.1.1.100
   H+ + NADPH + 12-methyl-3-oxo-tetra-decanoyl-ACP <=> NADP + 12-methyl-3-hydroxy-tetra-decanoyl-ACP  (cytosol)
   Genes: CP000139_1_1022 or CP000139_1_397

46. 14-methyl-3-oxo-hexa-decanoyl-ACP:NADP+ oxidoreductase, EC 1.1.1.100
   H+ + NADPH + 14-methyl-3-oxo-hexa-decanoyl-ACP <=> NADP + 14-methyl-3-hydroxy-hexa-decanoyl-ACP  (cytosol)
   Genes: CP000139_1_1022 or CP000139_1_397

47. 5-methyl-3-oxo-hexanoyl-ACP:NADP+ oxidoreductase, EC 1.1.1.100
   H+ + NADPH + 5-methyl-3-oxo-hexanoyl-ACP <=> NADP + 5-methyl-3-hydroxy-hexanoyl-ACP  (cytosol)
   Genes: CP000139_1_1022 or CP000139_1_397

48. 7-methyl-3-oxo-octanoyl-ACP:NADP+ oxidoreductase, EC 1.1.1.100
   H+ + NADPH + 7-methyl-3-oxo-octanoyl-ACP <=> NADP + 7-methyl-3-hydroxy-octanoyl-ACP  (cytosol)
   Genes: CP000139_1_1022 or CP000139_1_397

49. 9-methyl-3-oxo-decanoyl-ACP:NADP+ oxidoreductase, EC 1.1.1.100
   H+ + NADPH + 9-methyl-3-oxo-decanoyl-ACP <=> NADP + 9-methyl-3-hydroxy-decanoyl-ACP  (cytosol)
   Genes: CP000139_1_1022 or CP000139_1_397

50. 11-methyl-3-oxo-dodecanoyl-ACP:NADP+ oxidoreductase, EC 1.1.1.100
   H+ + NADPH + 11-methyl-3-oxo-dodecanoyl-ACP <=> NADP + 11-methyl-3-hydroxy-dodecanoyl-ACP  (cytosol)
   Genes: CP000139_1_1022 or CP000139_1_397

51. 13-methyl-3-oxo-tetra-decanoyl-ACP:NADP+ oxidoreductase, EC 1.1.1.100
   H+ + NADPH + 13-methyl-3-oxo-tetra-decanoyl-ACP <=> NADP + 13-methyl-3-hydroxy-tetra-decanoyl-ACP  (cytosol)
   Genes: CP000139_1_1022 or CP000139_1_397

52. 15-methyl-3-oxo-hexa-decanoyl-ACP:NADP+ oxidoreductase, EC 1.1.1.100
   H+ + NADPH + 15-methyl-3-oxo-hexa-decanoyl-ACP <=> NADP + 15-methyl-3-hydroxy-hexa-decanoyl-ACP  (cytosol)
   Genes: CP000139_1_1022 or CP000139_1_397

53. 4-methyl-3-oxo-pentanoyl-ACP:NADP+ oxidoreductase, EC 1.1.1.100
   H+ + NADPH + 4-methyl-3-oxo-pentanoyl-ACP <=> NADP + 4-methyl-3-hydroxy-pentanoyl-ACP  (cytosol)
   Genes: CP000139_1_1022 or CP000139_1_397

54. 6-methyl-3-oxo-heptanoyl-ACP:NADP+ oxidoreductase, EC 1.1.1.100
   H+ + NADPH + 6-methyl-3-oxo-heptanoyl-ACP <=> NADP + 6-methyl-3-hydroxy-heptanoyl-ACP  (cytosol)
   Genes: CP000139_1_1022 or CP000139_1_397

55. 8-methyl-3-oxo-nonanoyl-ACP:NADP+ oxidoreductase, EC 1.1.1.100
   H+ + NADPH + 8-methyl-3-oxo-nonanoyl-ACP <=> NADP + 8-methyl-3-hydroxy-nonanoyl-ACP  (cytosol)
   Genes: CP000139_1_1022 or CP000139_1_397

56. 10-methyl-3-oxo-undecanoyl-ACP:NADP+ oxidoreductase, EC 1.1.1.100
   H+ + NADPH + 10-methyl-3-oxo-undecanoyl-ACP <=> NADP + 10-methyl-3-hydroxy-undecanoyl-ACP  (cytosol)
   Genes: CP000139_1_1022 or CP000139_1_397

57. 12-methyl-3-oxo-tridecanoyl-ACP:NADP+ oxidoreductase, EC 1.1.1.100
   H+ + NADPH + 12-methyl-3-oxo-tridecanoyl-ACP <=> NADP + 12-methyl-3-hydroxy-tridecanoyl-ACP  (cytosol)
   Genes: CP000139_1_1022 or CP000139_1_397

58. 14-methyl-3-oxo-pentadecanoyl-ACP:NADP+ oxidoreductase, EC 1.1.1.100
   H+ + NADPH + 14-methyl-3-oxo-pentadecanoyl-ACP <=> NADP + 14-methyl-3-hydroxy-pentadecanoyl-ACP  (cytosol)
   Genes: CP000139_1_1022 or CP000139_1_397

59. 3-Hydroxyoctodecanoyl-ACP:NADP+ oxidoreductase, EC 1.1.1.100
   H+ + NADPH + 3-Oxooctodecanoyl-ACP <=> NADP + 3-Hydroxyoctodecanoyl-ACP  (cytosol)
   Genes: CP000139_1_1022 or CP000139_1_397

60. acyl-[acyl-carrier-protein]:NAD+ oxidoreductase, EC 1.3.1.9
   H+ + NADH + trans-2,3-Dehydroacyl-[acyl-carrier protein] => NAD + Acyl-[acyl-carrier protein]  (cytosol)
   Genes: CP000139_1_2818
   KEGG R01403; MetaNetX MNXR106970

61. Acyl-[acyl-carrier protein]:NADP+ oxidoreductase (A-specific), EC 1.3.1.10, 1.3.1.104, 1.3.1.39
   H+ + NADPH + trans-2,3-Dehydroacyl-[acyl-carrier protein] => NADP + Acyl-[acyl-carrier protein]  (cytosol)
   Genes: CP000139_1_2818
   KEGG R01404; MetaNetX MNXR106971

62. (3R)-3-Hydroxypalmitoyl-[acyl-carrier protein] hydro-lyase, EC 4.2.1.59
   R-3-hydroxypalmitoyl-acyl-carrierprotein- <=> H2O + 2-Hexadecenoyl-[acyl-carrier protein]  (cytosol)
   Genes: CP000139_1_102

63. rxn07579, EC 1.3.1.9
   H+ + NADH + (2E)-Octadecenoyl-[acp] => NAD + Stearoyl-[acyl-carrier protein]  (cytosol)
   Genes: CP000139_1_2818
   KEGG R07765; MetaNetX MNXR111353

64. 3-oxoacyl-[acyl-carrier-protein] synthase (n-C12:1), EC 2.3.1.179, 2.3.1.41
   H+ + Malonyl-acyl-carrierprotein- + cis-dec-3-enoyl-[acyl-carrier protein] => CO2 + ACP + 3-oxo-cis-dodec-5-enoyl-[acyl-carrier protein]  (cytosol)
   Genes: CP000139_1_1023 or CP000139_1_1031 or CP000139_1_1062

65. 3-oxoacyl-[acyl-carrier-protein] reductase (n-C12:1), EC 1.1.1.100
   H+ + NADPH + 3-oxo-cis-dodec-5-enoyl-[acyl-carrier protein] <=> NADP + (R)-3-hydroxy-cis-dodec-5-enoyl-[acyl-carrier protein]  (cytosol)
   Genes: CP000139_1_1022 or CP000139_1_397

66. 3-hydroxyacyl-[acyl-carrier-protein] dehydratase (n-C12:1), EC 4.2.1.59
   (R)-3-hydroxy-cis-dodec-5-enoyl-[acyl-carrier protein] => H2O + trans-3-cis-5-dodecenoyl-[acyl-carrier protein]  (cytosol)
   Genes: CP000139_1_102

67. enoyl-[acyl-carrier-protein] reductase (NADH) (n-C12:1), EC 1.3.1.9
   H+ + NADH + trans-3-cis-5-dodecenoyl-[acyl-carrier protein] <=> NAD + cis-dodec-5-enoyl-[acyl-carrier protein]  (cytosol)
   Genes: CP000139_1_2818

68. 3-oxoacyl-[acyl-carrier-protein] synthase (n-C14:1), EC 2.3.1.179, 2.3.1.41
   H+ + Malonyl-acyl-carrierprotein- + cis-dodec-5-enoyl-[acyl-carrier protein] => CO2 + ACP + 3-oxo-cis-myristol-7-eoyl-[acyl-carrier protein]  (cytosol)
   Genes: CP000139_1_1023 or CP000139_1_1031 or CP000139_1_1062

69. 3-oxoacyl-[acyl-carrier-protein] reductase (n-C14:1), EC 1.1.1.100
   H+ + NADPH + 3-oxo-cis-myristol-7-eoyl-[acyl-carrier protein] <=> NADP + (R)-3-hydroxy-cis-myristol-7-eoyl-[acyl-carrier protein]  (cytosol)
   Genes: CP000139_1_1022 or CP000139_1_397

70. 3-hydroxyacyl-[acyl-carrier-protein] dehydratase (n-C14:1), EC 4.2.1.59
   (R)-3-hydroxy-cis-myristol-7-eoyl-[acyl-carrier protein] => H2O + trans-3-cis-7-myristoleoyl-[acyl-carrier protein]  (cytosol)
   Genes: CP000139_1_102

71. enoyl-[acyl-carrier-protein] reductase (NADH) (n-C14:1), EC 1.3.1.9
   H+ + NADH + trans-3-cis-7-myristoleoyl-[acyl-carrier protein] <=> NAD + Tetradecenoyl-ACP  (cytosol)
   Genes: CP000139_1_2818

72. 3-oxoacyl-[acyl-carrier-protein] synthase (n-C16:1), EC 2.3.1.179, 2.3.1.41
   H+ + Malonyl-acyl-carrierprotein- + Tetradecenoyl-ACP => CO2 + ACP + 3-oxo-cis-palm-9-eoyl-[acyl-carrier protein]  (cytosol)
   Genes: CP000139_1_1023 or CP000139_1_1031 or CP000139_1_1062

73. 3-oxoacyl-[acyl-carrier-protein] reductase (n-C16:1), EC 1.1.1.100
   H+ + NADPH + 3-oxo-cis-palm-9-eoyl-[acyl-carrier protein] <=> NADP + (R)-3-hydroxy-cis-palm-9-eoyl-[acyl-carrier protein]  (cytosol)
   Genes: CP000139_1_1022 or CP000139_1_397

74. 3-hydroxyacyl-[acyl-carrier-protein] dehydratase (n-C16:1), EC 4.2.1.59
   (R)-3-hydroxy-cis-palm-9-eoyl-[acyl-carrier protein] => H2O + trans-3-cis-9-palmitoleoyl-[acyl-carrier protein]  (cytosol)
   Genes: CP000139_1_102

75. enoyl-[acyl-carrier-protein] reductase (NADH) (n-C16:1), EC 1.3.1.9
   H+ + NADH + trans-3-cis-9-palmitoleoyl-[acyl-carrier protein] <=> NAD + Hexadecenoyl-ACP  (cytosol)
   Genes: CP000139_1_2818

76. 3-oxoacyl-[acyl-carrier-protein] synthase (n-C18:1), EC 2.3.1.179, 2.3.1.41
   H+ + Malonyl-acyl-carrierprotein- + Hexadecenoyl-ACP => CO2 + ACP + 3-oxo-cis-vacc-11-enoyl-[acyl-carrier protein]  (cytosol)
   Genes: CP000139_1_1023 or CP000139_1_1031 or CP000139_1_1062

77. 3-oxoacyl-[acyl-carrier-protein] reductase (n-C18:1), EC 1.1.1.100
   H+ + NADPH + 3-oxo-cis-vacc-11-enoyl-[acyl-carrier protein] <=> NADP + (R)-3-hydroxy-cis-vacc-11-enoyl-[acyl-carrier protein]  (cytosol)
   Genes: CP000139_1_1022 or CP000139_1_397

78. 3-hydroxyacyl-[acyl-carrier-protein] dehydratase (n-C18:1), EC 4.2.1.59
   (R)-3-hydroxy-cis-vacc-11-enoyl-[acyl-carrier protein] => H2O + trans-3-cis-11-vacceoyl-[acyl-carrier protein]  (cytosol)
   Genes: CP000139_1_102

79. enoyl-[acyl-carrier-protein] reductase (NADH) (n-C18:1), EC 1.3.1.9
   H+ + NADH + trans-3-cis-11-vacceoyl-[acyl-carrier protein] <=> NAD + Octadecenoyl-ACP  (cytosol)
   Genes: CP000139_1_2818

80. enoyl-[acyl-carrier-protein] reductase (NADPH) (n-C18:1), EC 1.3.1.10, 1.3.1.104, 1.3.1.39
   H+ + NADPH + trans-3-cis-11-vacceoyl-[acyl-carrier protein] <=> NADP + Octadecenoyl-ACP  (cytosol)
   Genes: CP000139_1_2818

81. enoyl-[acyl-carrier-protein] reductase (NADPH) (n-C16:1), EC 1.3.1.10, 1.3.1.104, 1.3.1.39
   H+ + NADPH + trans-3-cis-9-palmitoleoyl-[acyl-carrier protein] <=> NADP + Hexadecenoyl-ACP  (cytosol)
   Genes: CP000139_1_2818

82. enoyl-[acyl-carrier-protein] reductase (NADPH) (n-C14:1), EC 1.3.1.10, 1.3.1.104, 1.3.1.39
   H+ + NADPH + trans-3-cis-7-myristoleoyl-[acyl-carrier protein] <=> NADP + Tetradecenoyl-ACP  (cytosol)
   Genes: CP000139_1_2818

83. enoyl-[acyl-carrier-protein] reductase (NADPH) (n-C12:1), EC 1.3.1.10, 1.3.1.104, 1.3.1.39
   H+ + NADPH + trans-3-cis-5-dodecenoyl-[acyl-carrier protein] <=> NADP + cis-dodec-5-enoyl-[acyl-carrier protein]  (cytosol)
   Genes: CP000139_1_2818

84. b-ketoacyl synthetase (Iso-C14:0), EC 2.3.1.179, 2.3.1.41
   12 H+ + 8 NADPH + 4 Malonyl-acyl-carrierprotein- + Iso-C6:0 ACP => 4 CO2 + 4 H2O + 8 NADP + 4 ACP + Iso-C14:0 ACP  (cytosol)
   Genes: CP000139_1_1023 or CP000139_1_1031 or CP000139_1_1062

85. b-ketoacyl synthetase (Iso-C15:0), EC 2.3.1.179, 2.3.1.41
   12 H+ + 8 NADPH + 4 Malonyl-acyl-carrierprotein- + Iso-C7:0 ACP => 4 CO2 + 4 H2O + 8 NADP + 4 ACP + iso-C15:0 ACP  (cytosol)
   Genes: CP000139_1_1023 or CP000139_1_1031 or CP000139_1_1062

86. b-ketoacyl synthetase (C15:0), EC 2.3.1.179, 2.3.1.41
   15 H+ + 10 NADPH + 5 Malonyl-acyl-carrierprotein- + Fatty Acid (n-C5:0 ACP) => 5 CO2 + 5 H2O + 10 NADP + 5 ACP + pentadecanoyl-ACP (n-C15:0ACP)  (cytosol)
   Genes: CP000139_1_1023 or CP000139_1_1031 or CP000139_1_1062

87. b-ketoacyl synthetase (Iso-C16:0), EC 2.3.1.179, 2.3.1.41
   15 H+ + 10 NADPH + 5 Malonyl-acyl-carrierprotein- + Iso-C6:0 ACP => 5 CO2 + 5 H2O + 10 NADP + 5 ACP + Iso-C16:0 ACP  (cytosol)
   Genes: CP000139_1_1023 or CP000139_1_1031 or CP000139_1_1062

88. b-ketoacyl synthetase (C17:0), EC 2.3.1.179, 2.3.1.41
   18 H+ + 12 NADPH + 6 Malonyl-acyl-carrierprotein- + Fatty Acid (n-C5:0 ACP) => 6 CO2 + 6 H2O + 12 NADP + 6 ACP + heptadecanoyl-ACP (n-C17:0ACP)  (cytosol)
   Genes: CP000139_1_1023 or CP000139_1_1031 or CP000139_1_1062

Genes: CP000139_1_1513, CP000139_1_2746, CP000139_1_2818, CP000139_1_9, CP000139_1_102, CP000139_1_397, CP000139_1_1022, CP000139_1_1023, CP000139_1_1031, CP000139_1_1062, CP000139_1_467

Subsystem: fatty acid elongation -- saturated